Saccharomyces_cerevisiae_(baker's_yeast)_SEED_model (yw595/SEED): Methane metabolism
Organism: Saccharomyces cerevisiae
4 reactions and 4 genes.
The model file names no subsystems; reactions are grouped by the subsystem or pathway that their identifiers have in BiGG, VMH, KEGG or MetaCyc, so a group may be only a fragment of its pathway.

- H2O + S-Formylglutathione ⇌ GSH + Formate + H+ in the cytosol. S-Formylglutathione hydrolase (EC 3.1.2.12), encoded by YJL068C.
- H2O + D-fructose-1,6-bisphosphate → Phosphate + H+ + D-fructose-6-phosphate in the cytosol. D-Fructose-1,6-bisphosphate 1-phosphohydrolase (EC 3.1.3.11), encoded by FBP1 [YLR377C].
- ATP + D-fructose-6-phosphate ⇌ ADP + D-fructose-1,6-bisphosphate in the cytosol. ATP:D-fructose-6-phosphate 1-phosphotransferase (EC 2.7.1.11), encoded by YGR240CandYMR205C.
- D-fructose-1,6-bisphosphate ⇌ Glycerone-phosphate + Glyceraldehyde3-phosphate in the cytosol. D-Fructose-1,6-bisphosphate D-glyceraldehyde-3-phosphate-lyase (EC 4.1.2.13), encoded by FBA1 [YKL060C].

Genes: FBP1, YGR240CandYMR205C, FBA1, YJL068C